One subsystem of KBase model GCF_000021985.1, a genome-scale metabolic model of Thioalkalivibrio sulfidiphilus HL-EbGr7: 3 reactions and 3 genes.
The model file names no subsystems; reactions are grouped by the subsystem or pathway that their identifiers have in BiGG, VMH, KEGG or MetaCyc, so a group may be only a fragment of its pathway.

- L-Alanine + H+ + Pimeloyl-CoA => CoA + CO2 + 8-Amino-7-oxononanoate in the cytosol. 6-Carboxyhexanoyl-CoA:L-alanine C-carboxyhexanoyltransferase (decarboxylating) (EC 2.3.1.47), encoded by TGR7_RS00660. KEGG R03210.
- S-Adenosyl-L-methionine + 8-Amino-7-oxononanoate <=> 7-8-Diaminononanoate + S-Adenosyl-4-methylthio-2-oxobutanoate in the cytosol. S-Adenosyl-L-methionine:8-amino-7-oxononanoate aminotransferase (EC 2.6.1.62), encoded by TGR7_RS08625. KEGG R03231.
- ATP + CO2 + 7-8-Diaminononanoate => ADP + Phosphate + 3 H+ + Dethiobiotin in the cytosol. 7,8-Diaminononanoate:carbon-dioxide cyclo-ligase (EC 6.3.3.3), encoded by TGR7_RS14485. KEGG R03182.

Subsystem: Biotin metabolism